Galactose metabolism in Salinispira pacifica
Subsystem of KBase model GCF_000507245.1, a genome-scale metabolic model of Salinispira pacifica. It holds 6 reactions and 9 genes.
The model file names no subsystems; reactions are grouped by the subsystem or pathway that their identifiers have in BiGG, VMH, KEGG or MetaCyc, so a group may be only a fragment of its pathway.

reaction | equation | compartment | EC | gene rule | PMID
UDPglucose 4-epimerase | UDP-glucose <=> UDP-galactose | cytosol | 5.1.3.2 | L21SP2_RS14445 and L21SP2_RS01070 and L21SP2_RS09985 and L21SP2_RS14730 | -
a-galactosidase (stachyose) | H2O + Stachyose => Galactose + Melitose | cytosol | 3.2.1.22 | L21SP2_RS13030 and L21SP2_RS13250 and L21SP2_RS11115 | -
melibiose galactohydrolase | H2O + Melibiose <=> D-Glucose + Galactose | cytosol | 3.2.1.22 | L21SP2_RS13030 and L21SP2_RS13250 and L21SP2_RS11115 | -
ATP:D-galactose 1-phosphotransferase | ATP + Galactose <=> ADP + H+ + D-Galactose 1-phosphate | cytosol | 2.7.1.6 | L21SP2_RS06495 and L21SP2_RS12265 | -
Raffinose galactohydrolase | H2O + Melitose => Sucrose + Galactose | cytosol | 3.2.1.22 | L21SP2_RS13030 and L21SP2_RS13250 and L21SP2_RS11115 | -
rxn03838 | H2O + Manninotriose => Galactose + Melibiose | cytosol | 3.2.1.22 | L21SP2_RS13030 and L21SP2_RS13250 and L21SP2_RS11115 | -

Genes: L21SP2_RS14445, L21SP2_RS01070, L21SP2_RS09985, L21SP2_RS14730, L21SP2_RS13030, L21SP2_RS13250, L21SP2_RS11115, L21SP2_RS06495, L21SP2_RS12265